A KEGG organism pathway
Organism: Brevundimonas sp. MF30-B (Prokaryotes > Bacteria > Alphaproteobacteria > Brevundimonas)
Projected from a reference pathway through KEGG orthologs, so not all of it need apply to this organism.
Only part of this genome's gene assignments is listed here.

Reactions
alpha-D-Glucose <=> alpha-D-Glucose 6-phosphate. ATP + alpha-D-Glucose <=> ADP + alpha-D-Glucose 6-phosphate (R01786, EC 2.7.1.2). Catalysed by glucokinase: glk (E4M01_00865).
Sucrose => D-Glucose + D-Fructose. Sucrose + H2O <=> D-Fructose + D-Glucose (R00801, EC 3.2.1.20). Catalysed by alpha-glucosidase: E4M01_11430, E4M01_12075, E4M01_12085.
D-Glucose 1-phosphate <=> UDP-glucose. UTP + D-Glucose 1-phosphate <=> Diphosphate + UDP-glucose (R00289, EC 2.7.7.9). Catalysed by UTP--glucose-1-phosphate uridylyltransferase: galU (E4M01_04780).
D-Glucose 1-phosphate <=> alpha-D-Glucose 6-phosphate (R00959, EC 5.4.2.2). Catalysed by phosphomannomutase / phosphoglucomutase: E4M01_01545.

Name of this pathway: Galactose metabolism - Brevundimonas sp. MF30-B
KEGG pathway brf00052
Class: Metabolism > Carbohydrate metabolism
